One subsystem of 2_gapfilling_blastp (AuReMe/MeneVal), a genome-scale metabolic model of an organism or community that the file does not name: 5 reactions and 2 genes.

1. Ethanolamine utilization cobalamin adenosyltransferase
   cob(I)alamin-[corrinoid adenosyltranferase] + ATP -> adenosylcob(III)alamin-[corrinoid adenosyltranferase] + triphosphate  (cytosol)
   Genes: (c1735) or (c2984)

2. Ethanolamine utilization cobalamin adenosyltransferase
   adenosylcob(III)alamin-[corrinoid adenosyltranferase] -> adenosylcobalamin + a  (cytosol)
   Genes: (c2984) or (c1735)

3. Ethanolamine utilization cobalamin adenosyltransferase
   cob(II)alamin + a -> cob(II)alamin-[corrinoid adenosyltranferase]  (cytosol)
   Genes: (c1735) or (c2984)

4. RXN-19334
   2 cob(II)alamin-[corrinoid adenosyltranferase] + a [reduced flavoprotein] -> 2 cob(I)alamin-[corrinoid adenosyltranferase] + an [oxidized flavoprotein] + 2 H+  (cytosol)

5. RXN-19341
   2 cob(I)alamin + an [oxidized flavoprotein] + 2 H+ -> 2 cob(II)alamin + a [reduced flavoprotein]  (cytosol)

Subsystem: adenosylcobalamin salvage from cobalamin